One subsystem of Path2Models BMID000000140546, a genome-scale metabolic model of Desulfobacca acetoxidans (strain ATCC 700848 / DSM 11109 / ASRB2): 2 reactions and 1 gene.
The model assigns no subsystems; reactions are grouped by the KEGG pathway of their KEGG reaction, so a group may be only a fragment of its pathway. Arrows are two-way because the pipeline did not curate directions.

reaction | equation | compartment | EC | gene rule | PMID
UDP-glucose:N-acylsphingosine D-glucosyltransferase | H(+) + UDP + beta-D-glucosyl-(1<->1)-ceramide <-> N-acylsphingosine + UDP-D-glucose(2-) | intracellular | 2.4.1.80 | Desac_1010 | -
D-Glucosyl-N-acylsphingosine glucohydrolase | H2O + beta-D-glucosyl-(1<->1)-ceramide <-> N-acylsphingosine + D-glucopyranose | intracellular | 3.2.1.45, 3.2.1.62 | Desac_1010 | -

Subsystem: Sphingolipid metabolism